Biosynthesis of secondary metabolites - Leishmania martiniquensis (part 1 of 2)
KEGG pathway lmat01110
Organism: Leishmania martiniquensis (Eukaryotes > Protists > Euglenozoa > Kinetoplasts)
Projected from a reference pathway through KEGG orthologs, so not all of it need apply to this organism.
Class: Pathway map

Cysteine biosynthesis, serine => cysteine (module M00021, complete in this genome)
(1) L-Serine <=> O-Acetyl-L-serine. L-Serine + Acetyl-CoA <=> O-Acetyl-L-serine + CoA (R00586, EC 2.3.1.30). Catalysed by serine O-acetyltransferase: LSCM1_02308 (92512403).
(2) O-Acetyl-L-serine + Hydrogen sulfide <=> L-Cysteine. O-Acetyl-L-serine + Hydrogen sulfide <=> L-Cysteine + Acetate (R00897, EC 2.5.1.47). Catalysed by cysteine synthase: LSCM1_00384 (92510548).

Ergocalciferol biosynthesis, FPP => ergosterol/ergocalciferol (module M00102, partly present)
(1) trans,trans-Farnesyl diphosphate <=> Presqualene diphosphate. 2 trans,trans-Farnesyl diphosphate <=> Diphosphate + Presqualene diphosphate (R00702, EC 2.5.1.21). Catalysed by farnesyl-diphosphate farnesyltransferase: LSCM1_01609 (92511723).
(2) Presqualene diphosphate <=> Squalene. Presqualene diphosphate + NADPH + H+ <=> Diphosphate + Squalene + NADP+ (R02872, EC 2.5.1.21). Catalysed by farnesyl-diphosphate farnesyltransferase: LSCM1_01609.
(3) Squalene <=> (S)-2,3-Epoxysqualene. Squalene + Oxygen + [Reduced NADPH---hemoprotein reductase] <=> (S)-2,3-Epoxysqualene + [Oxidized NADPH---hemoprotein reductase] + H2O (R02874, EC 1.14.14.17). Catalysed by squalene monooxygenase: LSCM1_05977 (92515923).
(4) (S)-2,3-Epoxysqualene <=> Lanosterol (R03199, EC 5.4.99.7). Catalysed by lanosterol synthase: LSCM1_07975 (92517834).
(5) Lanosterol <=> 4,4-Dimethyl-5alpha-cholesta-8,14,24-trien-3beta-ol. Lanosterol + 3 [Reduced NADPH---hemoprotein reductase] + 3 Oxygen <=> 4,4-Dimethyl-5alpha-cholesta-8,14,24-trien-3beta-ol + Formate + 3 [Oxidized NADPH---hemoprotein reductase] + 4 H2O (R05640, EC 1.14.14.154). Catalysed by sterol 14alpha-demethylase: LSCM1_06615 (92516539).
(6) 4,4-Dimethyl-5alpha-cholesta-8,14,24-trien-3beta-ol <=> 14-Demethyllanosterol. 14-Demethyllanosterol + NADP+ <=> 4,4-Dimethyl-5alpha-cholesta-8,14,24-trien-3beta-ol + NADPH + H+ (R05639, EC 1.3.1.70). Catalysed by Delta14-sterol reductase: LSCM1_01884 (92511994).
(7) 14-Demethyllanosterol <=> 4alpha-Methylzymosterol-4-carboxylate. Reaction R07509. No gene is listed for this step.
(8) 4alpha-Methylzymosterol-4-carboxylate <=> 3-Keto-4-methylzymosterol. Reaction R07494. No gene is listed for this step.
(9) 3-Keto-4-methylzymosterol <=> 4alpha-Methylzymosterol. Reaction R07495. No gene is listed for this step.
(10) 4alpha-Methylzymosterol <=> 4alpha-Carboxy-5alpha-cholesta-8,24-dien-3beta-ol. Reaction R12403. No gene is listed for this step.
(11) 4alpha-Carboxy-5alpha-cholesta-8,24-dien-3beta-ol <=> Zymosterone. Reaction R12404. No gene is listed for this step.
(12) Zymosterone <=> Zymosterol. Reaction R12405. No gene is listed for this step.
(13) Zymosterol <=> Fecosterol. S-Adenosyl-L-methionine + Zymosterol <=> S-Adenosyl-L-homocysteine + Fecosterol (R04427, EC 2.1.1.41). Catalysed by sterol 24-C-methyltransferase: LSCM1_00250 (92510414), LSCM1_00251 (92510415).
(14) Fecosterol <=> Episterol (R07497). Catalysed by C-8 sterol isomerase: LSCM1_04502 (92514518).
(15) Episterol <=> 5-Dehydroepisterol. Episterol + 2 Ferrocytochrome b5 + Oxygen + 2 H+ <=> 5-Dehydroepisterol + 2 Ferricytochrome b5 + 2 H2O (R07491, EC 1.14.19.20). Catalysed by Delta7-sterol 5-desaturase: LSCM1_06147 (92516091), LSCM1_06186 (92516130).
(16) 5-Dehydroepisterol <=> Ergosta-5,7,22,24(28)-tetraen-3beta-ol. Reaction R07506. No gene is listed for this step.
(17) Ergosta-5,7,22,24(28)-tetraen-3beta-ol <=> Ergosterol. Ergosterol + NADP+ <=> Ergosta-5,7,22,24(28)-tetraen-3beta-ol + NADPH + H+ (R05641, EC 1.3.1.71). Catalysed by Delta24(24(1))-sterol reductase: LSCM1_02556 (92512651).
(18) Ergosterol => Vitamin D2. Ergosterol + hn <=> Vitamin D2 (R03677). Non-enzymatic.

C5 isoprenoid biosynthesis, mevalonate pathway (module M00095, partly present)
(1) Acetyl-CoA <=> Acetoacetyl-CoA. 2 Acetyl-CoA <=> CoA + Acetoacetyl-CoA (R00238, EC 2.3.1.16). Catalysed by acetyl-CoA acyltransferase: LSCM1_01470 (92511593), LSCM1_01471 (92511594), LSCM1_06080 (92516024).
(2) Acetoacetyl-CoA + Acetyl-CoA <=> (S)-3-Hydroxy-3-methylglutaryl-CoA. Reaction R01978. No gene is listed for this step.
(3) (S)-3-Hydroxy-3-methylglutaryl-CoA <=> (R)-Mevalonate. (R)-Mevalonate + CoA + 2 NADP+ <=> (S)-3-Hydroxy-3-methylglutaryl-CoA + 2 NADPH + 2 H+ (R02082, EC 1.1.1.34). Catalysed by hydroxymethylglutaryl-CoA reductase (NADPH): LSCM1_03943 (92513985).
(4) (R)-Mevalonate <=> (R)-5-Phosphomevalonate. ATP + (R)-Mevalonate <=> ADP + (R)-5-Phosphomevalonate (R02245, EC 2.7.1.36). Catalysed by mevalonate kinase: LSCM1_01357 (92511490).
(5) (R)-5-Phosphomevalonate <=> (R)-5-Diphosphomevalonate. ATP + (R)-5-Phosphomevalonate <=> ADP + (R)-5-Diphosphomevalonate (R03245, EC 2.7.4.2). Catalysed by phosphomevalonate kinase: LSCM1_06987 (92516893).
(6) (R)-5-Diphosphomevalonate <=> Isopentenyl diphosphate. ATP + (R)-5-Diphosphomevalonate <=> ADP + Orthophosphate + Isopentenyl diphosphate + CO2 (R01121, EC 4.1.1.33). Catalysed by diphosphomevalonate decarboxylase: LSCM1_06646 (92516570).
(7) Isopentenyl diphosphate <=> Dimethylallyl diphosphate (R01123, EC 5.3.3.2). Catalysed by isopentenyl-diphosphate Delta-isomerase: LSCM1_01294 (92511428).

Glyoxylate cycle (module M00012, partly present)
(1) Acetyl-CoA + Oxaloacetate <=> Citrate. Citrate + CoA <=> Acetyl-CoA + H2O + Oxaloacetate (R00351, EC 2.3.3.1). Catalysed by citrate synthase: LSCM1_06715 (92516637), LSCM1_06716 (92516638).
(2) Citrate <=> cis-Aconitate. Citrate <=> cis-Aconitate + H2O (R01325, EC 4.2.1.3). Catalysed by aconitate hydratase: LSCM1_06696 (92516618).
(3) cis-Aconitate <=> Isocitrate. Isocitrate <=> cis-Aconitate + H2O (R01900, EC 4.2.1.3). Catalysed by aconitate hydratase: LSCM1_06696.
(4) Isocitrate <=> Glyoxylate. Reaction R00479. No gene is listed for this step.
(5) Acetyl-CoA + Glyoxylate => (S)-Malate. Reaction R00472 or R00473 then R10612. No gene is listed for this step.
(6) (S)-Malate <=> Oxaloacetate. (S)-Malate + NAD+ <=> Oxaloacetate + NADH + H+ (R00342, EC 1.1.1.37). Catalysed by malate dehydrogenase: LSCM1_03325 (92513382); malate dehydrogenase: LSCM1_06261 (92516204).

Threonine biosynthesis, aspartate => homoserine => threonine (module M00018, partly present)
(1) L-Aspartate <=> 4-Phospho-L-aspartate. Reaction R00480. No gene is listed for this step.
(2) 4-Phospho-L-aspartate <=> L-Aspartate 4-semialdehyde. Reaction R02291. No gene is listed for this step.
(3) L-Aspartate 4-semialdehyde <=> L-Homoserine. L-Homoserine + NAD+ <=> L-Aspartate 4-semialdehyde + NADH + H+ (R01773, EC 1.1.1.3). Catalysed by homoserine dehydrogenase: LSCM1_07282 (92517171). Alternatively: L-Homoserine + NADP+ <=> L-Aspartate 4-semialdehyde + NADPH + H+ (R01775, EC 1.1.1.3). Catalysed by homoserine dehydrogenase: LSCM1_07282.
(4) L-Homoserine <=> O-Phospho-L-homoserine. ATP + L-Homoserine <=> ADP + O-Phospho-L-homoserine (R01771, EC 2.7.1.39). Catalysed by homoserine kinase: LSCM1_03931 (92513974).
(5) O-Phospho-L-homoserine <=> L-Threonine. O-Phospho-L-homoserine + H2O <=> L-Threonine + Orthophosphate (R01466, EC 4.2.3.1). Catalysed by threonine synthase: LSCM1_04835 (92514835).

C10-C20 isoprenoid biosynthesis, bacteria (module M00364, partly present)
(1) Dimethylallyl diphosphate + Isopentenyl diphosphate <=> Geranyl diphosphate. Dimethylallyl diphosphate + Isopentenyl diphosphate <=> Diphosphate + Geranyl diphosphate (R01658, EC 2.5.1.1). Catalysed by farnesyl diphosphate synthase: LSCM1_02975 (92513042).
(2) Geranyl diphosphate + Isopentenyl diphosphate <=> trans,trans-Farnesyl diphosphate. Geranyl diphosphate + Isopentenyl diphosphate <=> Diphosphate + trans,trans-Farnesyl diphosphate (R02003, EC 2.5.1.10). Catalysed by farnesyl diphosphate synthase: LSCM1_02975.
(3) trans,trans-Farnesyl diphosphate + Isopentenyl diphosphate <=> Geranylgeranyl diphosphate. Reaction R02061. No gene is listed for this step.

Further reactions
Cycloartenol <=> 24-Methylidenecycloartanol. Cycloartenol + S-Adenosyl-L-methionine <=> 24-Methylidenecycloartanol + S-Adenosyl-L-homocysteine (R07481, EC 2.1.1.41). Catalysed by sterol 24-C-methyltransferase: LSCM1_00250, LSCM1_00251.
Obtusifoliol <=> 4alpha-Methyl-5alpha-ergosta-8,14,24(28)-trien-3beta-ol. Obtusifoliol + 3 [Reduced NADPH---hemoprotein reductase] + 3 Oxygen <=> 4alpha-Methyl-5alpha-ergosta-8,14,24(28)-trien-3beta-ol + Formate + 3 [Oxidized NADPH---hemoprotein reductase] + 4 H2O (R05731, EC 1.14.14.154). Catalysed by sterol 14alpha-demethylase: LSCM1_06615.
4alpha-Methyl-5alpha-ergosta-8,14,24(28)-trien-3beta-ol <=> 4alpha-Methylfecosterol. 4alpha-Methyl-5alpha-ergosta-8,14,24(28)-trien-3beta-ol + NADPH + H+ <=> 4alpha-Methylfecosterol + NADP+ (R07483, EC 1.3.1.70). Catalysed by Delta14-sterol reductase: LSCM1_01884.
Delta7-Avenasterol <=> 5-Dehydroavenasterol. Delta7-Avenasterol + 2 Ferrocytochrome b5 + Oxygen + 2 H+ <=> 5-Dehydroavenasterol + 2 Ferricytochrome b5 + 2 H2O (R07486, EC 1.14.19.20). Catalysed by Delta7-sterol 5-desaturase: LSCM1_06147, LSCM1_06186.
3-Oxo-OPC8-CoA <=> OPC6-CoA. OPC6-CoA + Acetyl-CoA <=> CoA + 3-Oxo-OPC8-CoA (R07891, EC 2.3.1.16). Catalysed by acetyl-CoA acyltransferase: LSCM1_01470, LSCM1_01471, LSCM1_06080.
3-Oxo-OPC6-CoA <=> OPC4-CoA. OPC4-CoA + Acetyl-CoA <=> CoA + 3-Oxo-OPC6-CoA (R07895, EC 2.3.1.16). Catalysed by acetyl-CoA acyltransferase: LSCM1_01470, LSCM1_01471, LSCM1_06080.
3-Oxo-OPC4-CoA <=> (+)-7-Isojasmonic acid CoA. (+)-7-Isojasmonic acid CoA + Acetyl-CoA <=> CoA + 3-Oxo-OPC4-CoA (R07899, EC 2.3.1.16). Catalysed by acetyl-CoA acyltransferase: LSCM1_01470, LSCM1_01471, LSCM1_06080.
3-Methyl-2-oxobutanoic acid <=> L-Valine. L-Valine + 2-Oxoglutarate <=> 3-Methyl-2-oxobutanoic acid + L-Glutamate (R01214, EC 2.6.1.42). Catalysed by branched-chain amino acid aminotransferase: LSCM1_03556 (92513605).
(S)-3-Methyl-2-oxopentanoic acid <=> L-Isoleucine. L-Isoleucine + 2-Oxoglutarate <=> (S)-3-Methyl-2-oxopentanoic acid + L-Glutamate (R02199, EC 2.6.1.42). Catalysed by branched-chain amino acid aminotransferase: LSCM1_03556.
L-Glutamate <=> L-Glutamyl-tRNA(Glu). tRNA(Glu) + L-Glutamate + ATP <=> L-Glutamyl-tRNA(Glu) + Diphosphate + AMP (R05578, EC 6.1.1.17). Catalysed by glutamyl-tRNA synthetase: LSCM1_03949 (92513990).
Coproporphyrinogen III <=> Protoporphyrinogen IX. Coproporphyrinogen III + Oxygen <=> Protoporphyrinogen IX + 2 CO2 + 2 H2O (R03220, EC 1.3.3.3). Catalysed by coproporphyrinogen III oxidase: LSCM1_08038 (92517894).
Protoporphyrinogen IX <=> Protoporphyrin. Protoporphyrinogen IX + 3 Quinone <=> Protoporphyrin + 3 Hydroquinone (R09489, EC 1.3.5.3). Catalysed by menaquinone-dependent protoporphyrinogen oxidase: LSCM1_08039 (92517895).
Protoporphyrin <=> Heme. Protoporphyrin + Fe2+ <=> Heme + 2 H+ (R00310, EC 4.98.1.1). Catalysed by protoporphyrin/coproporphyrin ferrochelatase: LSCM1_05631 (92515591).
Glycine <=> L-Serine. 5,10-Methylenetetrahydrofolate + Glycine + H2O <=> Tetrahydrofolate + L-Serine (R00945, EC 2.1.2.1). Catalysed by glycine hydroxymethyltransferase: LSCM1_03268 (92513326), LSCM1_04930 (92514924).
Glycine <=> Ammonia. Glycine + Tetrahydrofolate + NAD+ <=> 5,10-Methylenetetrahydrofolate + Ammonia + CO2 + NADH + H+ (R01221, EC 1.4.1.27). Catalysed by glycine cleavage system P protein (glycine dehydrogenase): LSCM1_04006 (92514044); dihydrolipoyl dehydrogenase: LSCM1_01574 (92511690), LSCM1_01993 (92512100), LSCM1_04471 (92514490); glycine cleavage system T protein (aminomethyltransferase): LSCM1_00409 (92510573); glycine cleavage system H protein: LSCM1_01235 (92511370).
Riboflavin <=> FMN. ATP + Riboflavin <=> ADP + FMN (R00549, EC 2.7.1.26). Catalysed by riboflavin kinase: LSCM1_01075 (92511213).
FMN <=> FAD. ATP + FMN <=> Diphosphate + FAD (R00161, EC 2.7.7.2). Catalysed by FAD synthetase: LSCM1_03038 (92513103).
2-Methoxy-6-all-trans-polyprenyl-1,4-benzoquinol <=> 5-Methoxy-2-methyl-3-(all-trans-polyprenyl)benzene-1,4-diol. S-Adenosyl-L-methionine + 2-Methoxy-6-all-trans-polyprenyl-1,4-benzoquinol <=> S-Adenosyl-L-homocysteine + 5-Methoxy-2-methyl-3-(all-trans-polyprenyl)benzene-1,4-diol (R09737, EC 2.1.1.201). Catalysed by 2-methoxy-6-polyprenyl-1,4-benzoquinol methylase: LSCM1_00568 (92510728).
D-Fructose 6-phosphate <=> D-Mannose 6-phosphate. D-Mannose 6-phosphate <=> D-Fructose 6-phosphate (R00772, EC 5.3.1.8). Catalysed by mannose-6-phosphate isomerase: LSCM1_01804 (92511916).
D-Mannose 6-phosphate <=> D-Mannose 1-phosphate (R01818, EC 5.4.2.8). Catalysed by phosphomannomutase: LSCM1_00202 (92510367).
D-Mannose 1-phosphate <=> GDP-mannose. GTP + D-Mannose 1-phosphate <=> Diphosphate + GDP-mannose (R00885, EC 2.7.7.13). Catalysed by mannose-1-phosphate guanylyltransferase: LSCM1_06001 (92515947).
L-Methionine <=> S-Adenosyl-L-methionine. Orthophosphate + Diphosphate + S-Adenosyl-L-methionine <=> ATP + L-Methionine + H2O (R00177, EC 2.5.1.6). Catalysed by S-adenosylmethionine synthetase: LSCM1_03979 (92514018).
L-Tryptophan <=> Tryptamine. L-Tryptophan <=> Tryptamine + CO2 (R00685, EC 4.1.1.105, 4.1.1.28). Catalysed by aromatic-L-amino-acid/L-tryptophan decarboxylase: LSCM1_03867 (92513912).
Ammonia <=> L-Glutamine. ATP + L-Glutamate + Ammonia <=> ADP + Orthophosphate + L-Glutamine (R00253, EC 6.3.1.2). Catalysed by glutamine synthetase: LSCM1_07949 (92517809).
L-Glutamine <=> Carbamoyl phosphate. 2 ATP + L-Glutamine + HCO3- + H2O <=> 2 ADP + Orthophosphate + L-Glutamate + Carbamoyl phosphate (R00575, EC 6.3.5.5). Catalysed by carbamoyl-phosphate synthase: LSCM1_05694 (92515651).
L-Citrulline <=> N-(L-Arginino)succinate. ATP + L-Citrulline + L-Aspartate <=> AMP + Diphosphate + N-(L-Arginino)succinate (R01954, EC 6.3.4.5). Catalysed by argininosuccinate synthase: LSCM1_06021 (92515966).
Phenylpyruvate <=> L-Phenylalanine. L-Phenylalanine + 2-Oxoglutarate <=> Phenylpyruvate + L-Glutamate (R00694, EC 2.6.1.1, 2.6.1.5). Catalysed by tyrosine aminotransferase: LSCM1_00243 (92510407), LSCM1_00245 (92510409), LSCM1_00246 (92510410); aspartate aminotransferase, cytoplasmic: LSCM1_00835 (92510981); aspartate aminotransferase, mitochondrial: LSCM1_04986 (92514979).
trans,trans-Farnesyl diphosphate <=> S-Farnesyl protein. trans,trans-Farnesyl diphosphate + Protein-cysteine <=> S-Farnesyl protein + Diphosphate (R09844, EC 2.5.1.58). Catalysed by protein farnesyltransferase subunit beta: LSCM1_04155 (92514188).
S-Farnesyl protein <=> Protein C-terminal S-farnesyl-L-cysteine. S-Farnesyl protein + H2O <=> Protein C-terminal S-farnesyl-L-cysteine + Peptide (R09845, EC 3.4.24.84). Catalysed by STE24 endopeptidase: LSCM1_03350 (92513406); intramembrane prenyl-peptidase: LSCM1_04286 (92514310).
Protein C-terminal S-farnesyl-L-cysteine <=> Protein C-terminal S-farnesyl-L-cysteine methyl ester. S-Adenosyl-L-methionine + Protein C-terminal S-farnesyl-L-cysteine <=> S-Adenosyl-L-homocysteine + Protein C-terminal S-farnesyl-L-cysteine methyl ester (R04496, EC 2.1.1.100). Catalysed by protein-S-isoprenylcysteine O-methyltransferase: LSCM1_01061 (92511199).
Lanosterol <=> 4,4-Dimethyl-5alpha-cholesta-8,14,24-trien-3beta-ol. Lanosterol + 6 Reduced ferredoxin + 6 H+ + 3 Oxygen <=> 4,4-Dimethyl-5alpha-cholesta-8,14,24-trien-3beta-ol + Formate + 6 Oxidized ferredoxin + 4 H2O (R12323, EC 1.14.15.36). Catalysed by sterol 14alpha-demethylase: LSCM1_06615.
Acetyl-CoA <=> Malonyl-CoA. ATP + Acetyl-CoA + HCO3- <=> ADP + Orthophosphate + Malonyl-CoA (R00742, EC 6.4.1.2). Catalysed by acetyl-CoA carboxylase / biotin carboxylase 1: LSCM1_01612 (92511726).
Acetaldehyde <=> Acetate. Acetaldehyde + NAD+ + H2O <=> Acetate + NADH + H+ (R00710, EC 1.2.1.3). Catalysed by aldehyde dehydrogenase (NAD+): LSCM1_05316 (92515299).
Acetate <=> Acetyl-CoA. ATP + Acetate + CoA <=> AMP + Diphosphate + Acetyl-CoA (R00235, EC 6.2.1.1). Catalysed by acetyl-CoA synthetase: LSCM1_06053 (92515997), LSCM1_06082 (92516026).
Propanoyl-CoA + Acetyl-CoA <=> 2-Methylacetoacetyl-CoA. Propanoyl-CoA + Acetyl-CoA <=> CoA + 2-Methylacetoacetyl-CoA (R00927, EC 2.3.1.16). Catalysed by acetyl-CoA acyltransferase: LSCM1_01470, LSCM1_01471, LSCM1_06080.
Very-long-chain acyl-CoA + Malonyl-CoA <=> Very-long-chain 3-oxoacyl-CoA. Very-long-chain acyl-CoA + Malonyl-CoA <=> Very-long-chain 3-oxoacyl-CoA + CO2 + CoA (R10825, EC 2.3.1.199). Catalysed by elongation of very long chain fatty acids protein 6: LSCM1_04865 (92514862); elongation of very long chain fatty acids protein 4: LSCM1_01760 (92511872).
Malonyl-CoA <=> Dodecanoyl-[acyl-carrier protein]. Malonyl-CoA + Acetyl-CoA <=> Dodecanoyl-[acyl-carrier protein] (R11671). Catalysed by 3-oxoacyl-[acyl-carrier protein] reductase: LSCM1_03601 (92513648).
L-Aspartate <=> Oxaloacetate. L-Aspartate + 2-Oxoglutarate <=> Oxaloacetate + L-Glutamate (R00355, EC 2.6.1.1). Catalysed by aspartate aminotransferase, cytoplasmic: LSCM1_00835; aspartate aminotransferase, mitochondrial: LSCM1_04986.
Oxaloacetate <=> Phosphoenolpyruvate. ATP + Oxaloacetate <=> ADP + Phosphoenolpyruvate + CO2 (R00341, EC 4.1.1.49). Catalysed by phosphoenolpyruvate carboxykinase (ATP): LSCM1_03530 (92513581), LSCM1_03531 (92513582).
Pyruvate <=> Phosphoenolpyruvate. ATP + Pyruvate <=> ADP + Phosphoenolpyruvate (R00200, EC 2.7.1.40). Catalysed by pyruvate kinase: LSCM1_00759 (92510909), LSCM1_00760 (92510910), LSCM1_07253 (92517146).
Pyruvate <=> Acetyl-CoA. Pyruvate + CoA + NAD+ <=> Acetyl-CoA + CO2 + NADH + H+ (R00209, EC 1.2.1.104). Catalysed by pyruvate dehydrogenase E1 component subunit alpha: LSCM1_06780 (92516698); pyruvate dehydrogenase E1 component subunit beta: LSCM1_05388 (92515365); dihydrolipoyl dehydrogenase: LSCM1_01574, LSCM1_01993, LSCM1_04471; pyruvate dehydrogenase E2 component (dihydrolipoyllysine-residue acetyltransferase): LSCM1_00279 (92510443), LSCM1_04639 (92514649).
3,4-Dihydroxy-L-phenylalanine <=> Dopamine. 3,4-Dihydroxy-L-phenylalanine <=> Dopamine + CO2 (R02080, EC 4.1.1.28). Catalysed by aromatic-L-amino-acid/L-tryptophan decarboxylase: LSCM1_03867.
L-Tyrosine <=> 3-(4-Hydroxyphenyl)pyruvate. L-Tyrosine + 2-Oxoglutarate <=> 3-(4-Hydroxyphenyl)pyruvate + L-Glutamate (R00734, EC 2.6.1.1, 2.6.1.5). Catalysed by tyrosine aminotransferase: LSCM1_00243, LSCM1_00245, LSCM1_00246; aspartate aminotransferase, cytoplasmic: LSCM1_00835; aspartate aminotransferase, mitochondrial: LSCM1_04986.
L-Tyrosine <=> Tyramine. L-Tyrosine <=> Tyramine + CO2 (R00736, EC 4.1.1.28). Catalysed by aromatic-L-amino-acid/L-tryptophan decarboxylase: LSCM1_03867.
Dimethylallyl diphosphate <=> tRNA containing 6-isopentenyladenosine. Dimethylallyl diphosphate + tRNA adenine <=> Diphosphate + tRNA containing 6-isopentenyladenosine (R01122, EC 2.5.1.75). Catalysed by tRNA dimethylallyltransferase: LSCM1_04384 (92514405).
Menaquinone <=> 2,3-Epoxymenaquinone. 2,3-Epoxymenaquinone + Dithiothreitol <=> Menaquinone + Oxidized dithiothreitol + H2O (R09992, EC 1.17.4.4). Catalysed by vitamin-K-epoxide reductase (warfarin-sensitive): LSCM1_03572 (92513619).
Phylloquinone <=> Vitamin K1 epoxide. Phylloquinone + Oxidized dithiothreitol + H2O <=> Vitamin K1 epoxide + Dithiothreitol (R03511, EC 1.17.4.4). Catalysed by vitamin-K-epoxide reductase (warfarin-sensitive): LSCM1_03572.
2-Oxoglutarate <=> Succinyl-CoA. 2-Oxoglutarate + CoA + NAD+ <=> Succinyl-CoA + CO2 + NADH + H+ (R08549, EC 1.2.1.105). Catalysed by 2-oxoglutarate dehydrogenase E1 component: LSCM1_00372 (92510536), LSCM1_03433 (92513487); dihydrolipoyl dehydrogenase: LSCM1_01574, LSCM1_01993, LSCM1_04471; 2-oxoglutarate dehydrogenase E2 component (dihydrolipoamide succinyltransferase): LSCM1_03276 (92513334).
L-Glutamate <=> L-Glutamyl 5-phosphate. ATP + L-Glutamate <=> ADP + L-Glutamyl 5-phosphate (R00239, EC 2.7.2.11). Catalysed by glutamate 5-kinase: LSCM1_04288 (92514312), LSCM1_06511 (92516445).
Heme <=> Heme O. Heme + H2O + trans,trans-Farnesyl diphosphate <=> Heme O + Diphosphate (R07411, EC 2.5.1.141). Catalysed by heme o synthase: LSCM1_06182 (92516126).
Heme O <=> Heme A. Heme O + H2O + 2 Acceptor <=> Heme A + 2 Reduced acceptor (R07412, EC 1.17.99.9). Catalysed by heme a synthase: LSCM1_03303 (92513360).
3-Phospho-D-glycerate <=> 3-Phospho-D-glyceroyl phosphate. ATP + 3-Phospho-D-glycerate <=> ADP + 3-Phospho-D-glyceroyl phosphate (R01512, EC 2.7.2.3). Catalysed by phosphoglycerate kinase: LSCM1_03964 (92514004), LSCM1_06353 (92516296).
L-Serine <=> Pyruvate. L-Serine <=> Pyruvate + Ammonia (R00220, EC 4.3.1.19). Catalysed by threonine dehydratase: LSCM1_07237 (92517132).
L-Serine <=> L-Cysteine. L-Serine + Hydrogen sulfide <=> L-Cysteine + H2O (R00891, EC 4.2.1.22). Catalysed by cystathionine beta-synthase: LSCM1_05503 (92515470).
L-Serine <=> L-Cystathionine. L-Serine + L-Homocysteine <=> L-Cystathionine + H2O (R01290, EC 4.2.1.22). Catalysed by cystathionine beta-synthase: LSCM1_05503.
L-Cystathionine <=> L-Homocysteine. L-Cystathionine + H2O <=> L-Homocysteine + Ammonia + Pyruvate (R01286, EC 4.4.1.13). Catalysed by cysteine-S-conjugate beta-lyase: LSCM1_01916 (92512026), LSCM1_04846 (92514846).
L-Homocysteine <=> L-Methionine. 5-Methyltetrahydrofolate + L-Homocysteine <=> Tetrahydrofolate + L-Methionine (R00946, EC 2.1.1.13). Catalysed by 5-methyltetrahydrofolate--homocysteine methyltransferase: LSCM1_07265 (92517157).
2-Oxo-5-methylthiopentanoic acid <=> Homomethionine. 2-Oxo-5-methylthiopentanoic acid + L-Amino acid <=> Homomethionine + 2-Oxo acid (R08622, EC 2.6.1.-). Catalysed by branched-chain amino acid aminotransferase: LSCM1_03556.
L-Homocysteine <=> L-Methionine. 5-Methyltetrahydropteroyltri-L-glutamate + L-Homocysteine <=> Tetrahydropteroyltri-L-glutamate + L-Methionine (R04405, EC 2.1.1.14). Catalysed by 5-methyltetrahydropteroyltriglutamate--homocysteine methyltransferase: LSCM1_01303 (92511437), LSCM1_03010 (92513076).
L-Homocysteine <=> L-Methionine. S-Methyl-L-methionine + L-Homocysteine <=> 2 L-Methionine (R11063, EC 2.1.1.10). Catalysed by homocysteine S-methyltransferase: LSCM1_00666 (92510820).
2-Phospho-D-glycerate <=> Phosphoenolpyruvate. 2-Phospho-D-glycerate <=> Phosphoenolpyruvate + H2O (R00658, EC 4.2.1.11). Catalysed by enolase 1/2/3: LSCM1_02034 (92512140), LSCM1_04911 (92514905), LSCM1_04912 (92514906), LSCM1_04913 (92514907), LSCM1_04914 (92514908).
2-Phospho-D-glycerate <=> 3-Phospho-D-glycerate (R01518, EC 5.4.2.12). Catalysed by 2,3-bisphosphoglycerate-independent phosphoglycerate mutase: LSCM1_00710 (92510864).
Ammonia <=> L-Glutamine. L-Glutamine + H2O <=> L-Glutamate + Ammonia (R00256, EC 6.3.5.5). Catalysed by carbamoyl-phosphate synthase: LSCM1_05694.
